Terpenoid backbone biosynthesis in Advenella mimigardefordensis DPN7
Subsystem of KBase model GCF_000521505.1, a genome-scale metabolic model of Advenella mimigardefordensis DPN7. It holds 12 reactions and 8 genes.
The model file names no subsystems; reactions are grouped by the subsystem or pathway that their identifiers have in BiGG, VMH, KEGG or MetaCyc, so a group may be only a fragment of its pathway.

1. dimethyallyl diphosphate:NADP+ oxidoreductase, EC 1.17.1.2
   NADPH + H+ + 1-Hydroxy-2-methyl-2-butenyl 4-diphosphate → H2O + NADP + DMAPP  (cytosol)
   Genes: MIM_RS12280

2. Dimethylallyl-diphosphate:isopentenyl-diphosphate, EC 2.5.1.1
   Isopentenyldiphosphate + DMAPP → PPi + H+ + Geranyldiphosphate  (cytosol)
   Genes: MIM_RS04830 and MIM_RS07815

3. Geranyl-diphosphate:isopentenyl-diphosphate geranyltrans-transferase, EC 2.5.1.10
   Isopentenyldiphosphate + Geranyldiphosphate → PPi + H+ + Farnesyldiphosphate  (cytosol)
   Genes: MIM_RS04830 and MIM_RS07815

4. trans,trans-Farnesyl-diphosphate:isopentenyl-diphosphate farnesyltranstransferase, EC 2.5.1.29
   Isopentenyldiphosphate + Farnesyldiphosphate → PPi + H+ + Geranylgeranyl diphosphate  (cytosol)
   Genes: MIM_RS04830

5. Undecaprenyl diphosphate synthase, EC 2.5.1.31
   8 Isopentenyldiphosphate + Farnesyldiphosphate ⇌ 8 PPi + 8 H+ + Bactoprenyl diphosphate  (cytosol)
   Genes: MIM_RS10185

6. 1-Deoxy-D-xylulose-5-phosphate isomeroreductase, EC 1.1.1.267
   NADP + 2-C-methyl-D-erythritol4-phosphate ⇌ NADPH + H+ + 1-deoxy-D-xylulose5-phosphate  (cytosol)
   Genes: MIM_RS10195

7. 1-hydroxy-2-methyl-2-(E)-butenyl 4-diphosphate reductase (dmpp), EC 1.17.1.2
   NADH + H+ + 1-Hydroxy-2-methyl-2-butenyl 4-diphosphate → H2O + NAD + DMAPP  (cytosol)
   Genes: MIM_RS12280

8. isopentenyl-diphosphate:NAD+ oxidoreductase, EC 1.17.1.2
   NADH + H+ + 1-Hydroxy-2-methyl-2-butenyl 4-diphosphate → H2O + NAD + Isopentenyldiphosphate  (cytosol)
   Genes: MIM_RS12280

9. CTP: 2-C-Methyl-D-erythritol 4-phosphate cytidylyltransferase, EC 2.7.7.60
   CTP + 2-C-methyl-D-erythritol4-phosphate ⇌ PPi + 4--cytidine5-diphospho-2-C-methyl-D-erythritol  (cytosol)
   Genes: MIM_RS12805

10. ATP:4-(Cytidine 5'-diphospho)-2-C-methyl-D-erythritol 2-phosphotransferase, EC 2.7.1.148
   ATP + 4--cytidine5-diphospho-2-C-methyl-D-erythritol ⇌ ADP + H+ + 2-phospho-4--cytidine5-diphospho-2-C-methyl-D-erythritol  (cytosol)
   Genes: MIM_RS17095

11. 2-Phospho-4-(cytidine 5'-diphospho)-2-C-methyl-D-erythritol CMP-lyase (cyclizing), EC 4.6.1.12
   2-phospho-4--cytidine5-diphospho-2-C-methyl-D-erythritol ⇌ CMP + 2-C-methyl-D-erythritol2-4-cyclodiphosphate  (cytosol)
   Genes: MIM_RS12800

12. isopentenyl-diphosphate:NAD(P)+ oxidoreductase, EC 1.17.1.2
   NADPH + H+ + 1-Hydroxy-2-methyl-2-butenyl 4-diphosphate → H2O + NADP + Isopentenyldiphosphate  (cytosol)
   Genes: MIM_RS12280